# Lipopolysaccharide biosynthesis - Aquimarina sp. TRL1
KEGG pathway aqr00540
Organism: Aquimarina sp. TRL1 (Prokaryotes > Bacteria > Bacteroidota > Aquimarina)
Genes are placed on KEGG's reference pathway by orthology. The organism may not use every step.
Only part of this genome's gene assignments is listed here.
Class: Metabolism > Glycan biosynthesis and metabolism

## Reactions
* UDP-N-acetyl-alpha-D-glucosamine => UDP-3-O-(3-hydroxytetradecanoyl)-N-acetylglucosamine. (3R)-3-Hydroxytetradecanoyl-[acyl-carrier protein] + UDP-N-acetyl-alpha-D-glucosamine <=> Acyl-carrier protein + UDP-3-O-(3-hydroxytetradecanoyl)-N-acetylglucosamine (R04567, EC 2.3.1.129). Catalysed by UDP-N-acetylglucosamine acyltransferase: lpxA (HN014_16810).
* UDP-2,3-bis(3-hydroxytetradecanoyl)glucosamine + Lipid X => Lipid A disaccharide. UDP-2,3-bis(3-hydroxytetradecanoyl)glucosamine + Lipid X <=> UDP + Lipid A disaccharide (R04606, EC 2.4.1.182). Catalysed by lipid-A-disaccharide synthase: lpxB (HN014_09100).
* Lipid A disaccharide => 2,3,2'3'-Tetrakis(3-hydroxytetradecanoyl)-D-glucosaminyl-1,6-beta-D-glucosamine 1,4'-bisphosphate. ATP + Lipid A disaccharide <=> ADP + 2,3,2'3'-Tetrakis(3-hydroxytetradecanoyl)-D-glucosaminyl-1,6-beta-D-glucosamine 1,4'-bisphosphate (R04657, EC 2.7.1.130). Catalysed by tetraacyldisaccharide 4'-kinase: lpxK (HN014_00835).
